B_obeum (behzadk/ParaGEM): Fructose and mannose metabolism
Organism: an organism or community that the file does not name
3 reactions and 2 genes.
The model file names no subsystems; reactions are grouped by the subsystem or pathway that their identifiers have in BiGG, VMH, KEGG or MetaCyc, so a group may be only a fragment of its pathway.

1. D Fructose 1 phosphate D glyceraldehyde 3 phosphate lyase (FBA2), EC 4.1.2.13
   D-Fructose 1-phosphate <=> Dihydroxyacetone phosphate + D-Glyceraldehyde  (cytosol)
   Genes: EDM86316_1

2. L-rhamnose transport via proton symport (RMNt)
   H+ [extracellular space] + L-Rhamnose [extracellular space] => H+ [cytosol] + L-Rhamnose [cytosol]

3. D sorbitol dehydrogenase  D fructose producing (SBTD_D2), EC 1.1.1.15
   NAD+ + D-Sorbitol => D-Fructose + H+ + NADH  (cytosol)
   Genes: EDM85457_1